YL44 (AGStecher/OMM12-Resource), a genome-scale metabolic model of Akkermansia muciniphila: subsystems with one or two reactions (part 2 of 3)

GDP-D-perosamine biosynthesis
- GDP-mannose → H2O + GDP-4-dehydro-D-rhamnose in the cytosol. GDP-mannose 4,6-hydro-lyase (GDP-4-dehydro-6-deoxy-D-mannose-forming) (EC 4.2.1.47), encoded by QQR33395_1.

GDP-L-colitose biosynthesis
- GDP-mannose → H2O + GDP-4-dehydro-D-rhamnose in the cytosol. GDP-mannose 4,6-hydro-lyase (GDP-4-dehydro-6-deoxy-D-mannose-forming) (EC 4.2.1.47), encoded by QQR33395_1.

GDP-mycosamine biosynthesis
- GDP-mannose → H2O + GDP-4-dehydro-D-rhamnose in the cytosol. GDP-mannose 4,6-hydro-lyase (GDP-4-dehydro-6-deoxy-D-mannose-forming) (EC 4.2.1.47), encoded by QQR33395_1.

PWY-8225
- GDP-mannose → H2O + GDP-4-dehydro-D-rhamnose in the cytosol. GDP-mannose 4,6-hydro-lyase (GDP-4-dehydro-6-deoxy-D-mannose-forming) (EC 4.2.1.47), encoded by QQR33395_1.

L-cysteine degradation III
- 2-Oxoglutarate + L-Cysteine ⇌ L-Glutamate + Mercaptopyruvate in the cytosol. L-Cysteine:2-oxoglutarate aminotransferase (EC 2.6.1.1), encoded by QQR33664_1 or QQR33868_1.

L-cysteine biosynthesis VIII (Thermococcus kodakarensis)
- O-Acetyl-L-serine + H2S → Acetate + L-Cysteine in the cytosol. O3-acetyl-L-serine:hydrogen-sulfide 2-amino-2-carboxyethyltransferase (EC 2.5.1.47), encoded by QQR34082_1.

L-cysteine biosynthesis IX (Trichomonas vaginalis)
- O-Acetyl-L-serine + H2S → Acetate + L-Cysteine in the cytosol. O3-acetyl-L-serine:hydrogen-sulfide 2-amino-2-carboxyethyltransferase (EC 2.5.1.47), encoded by QQR34082_1.
- NAD + 3-Phosphoglycerate ⇌ H+ + NADH + 3-Phosphonooxypyruvate in the cytosol. 3-Phospho-D-glycerate:NAD+ 2-oxidoreductase (EC 1.1.1.95), encoded by QQR32832_1.

beta-alanine degradation II
- L-Alanine + 3-Oxopropanoate ⇌ Pyruvate + beta-Alanine in the cytosol. L-Alanine:3-oxopropanoate aminotransferase (EC 2.6.1.18), encoded by QQR32626_1.
- L-Alanine + 3-Oxo-2-methylpropanoate ⇌ Pyruvate + L-3-Amino-isobutyrate in the cytosol. L-Alanine:3-oxopropanoate aminotransferase (EC 2.6.1.18), encoded by QQR32626_1.

beta-alanine biosynthesis II
- L-Alanine + 3-Oxopropanoate ⇌ Pyruvate + beta-Alanine in the cytosol. L-Alanine:3-oxopropanoate aminotransferase (EC 2.6.1.18), encoded by QQR32626_1.
- L-Alanine + 3-Oxo-2-methylpropanoate ⇌ Pyruvate + L-3-Amino-isobutyrate in the cytosol. L-Alanine:3-oxopropanoate aminotransferase (EC 2.6.1.18), encoded by QQR32626_1.

2-methylcitrate cycle I
- H2O + Oxaloacetate + Propionyl-CoA → H+ + CoA + 2-Methylcitrate in the cytosol. propanoyl-CoA:oxaloacetate C-propanoyltransferase (thioester-hydrolysing, 1-carboxyethyl-forming) (EC 2.3.3.5, 4.1.3.31), encoded by QQR33648_1.
- Methylisocitrate ⇌ H2O + cis-2-Methylaconitate in the cytosol. (2S,3R)-3-Hydroxybutane-1,2,3-tricarboxylate hydro-lyase (EC 4.2.1.99), encoded by QQR33057_1.

2-methylcitrate cycle II
- H2O + Oxaloacetate + Propionyl-CoA → H+ + CoA + 2-Methylcitrate in the cytosol. propanoyl-CoA:oxaloacetate C-propanoyltransferase (thioester-hydrolysing, 1-carboxyethyl-forming) (EC 2.3.3.5, 4.1.3.31), encoded by QQR33648_1.
- Methylisocitrate ⇌ H2O + cis-2-Methylaconitate in the cytosol. (2S,3R)-3-Hydroxybutane-1,2,3-tricarboxylate hydro-lyase (EC 4.2.1.99), encoded by QQR33057_1.

glycine biosynthesis I
- H2O + Glycine + 5-10-Methylenetetrahydrofolate ⇌ L-Serine + Tetrahydrofolate in the cytosol. 5,10-Methylenetetrahydrofolate:glycine hydroxymethyltransferase (EC 2.1.2.1), encoded by QQR33703_1.
- L-Serine + H4MPT → H2O + Glycine + 5,10-Methylenetetrahydromethanopterin in the cytosol. 5,10-methylenetetrahydromethanopterin:glycine hydroxymethyltransferase (EC 2.1.2.1), encoded by QQR33703_1. Closed in the default model.

pyrimidine nucleobases salvage I
- Uracil + PRPP → PPi + H+ + UMP in the cytosol. UMP:diphosphate phospho-alpha-D-ribosyltransferase (EC 2.4.2.9), encoded by QQR32276_1.

acridone alkaloid biosynthesis
- NH3 + Chorismate → H2O + H+ + Pyruvate + Anthranilate in the cytosol. chorismate pyruvate-lyase (amino-accepting; anthranilate-forming) (EC 4.1.3.27), encoded by QQR34317_1.
- L-Glutamine + Chorismate → H+ + Pyruvate + L-Glutamate + Anthranilate in the cytosol. Chorismate pyruvate-lyase (amino-accepting) (EC 4.1.3.27), encoded by QQR34317_1.

4-hydroxy-2(1H)-quinolone biosynthesis
- NH3 + Chorismate → H2O + H+ + Pyruvate + Anthranilate in the cytosol. chorismate pyruvate-lyase (amino-accepting; anthranilate-forming) (EC 4.1.3.27), encoded by QQR34317_1.
- L-Glutamine + Chorismate → H+ + Pyruvate + L-Glutamate + Anthranilate in the cytosol. Chorismate pyruvate-lyase (amino-accepting) (EC 4.1.3.27), encoded by QQR34317_1.

ethanol degradation I
- NAD + Glycerol ⇌ H+ + NADH + D-Glyceraldehyde in the cytosol. Glycerol:NAD+ oxidoreductase (EC 1.1.1.21, 1.1.1.139), encoded by QQR33894_1 or QQR34328_1.

acetylene degradation
- NAD + Glycerol ⇌ H+ + NADH + D-Glyceraldehyde in the cytosol. Glycerol:NAD+ oxidoreductase (EC 1.1.1.21, 1.1.1.139), encoded by QQR33894_1 or QQR34328_1.

ethanolamine utilization
- NAD + Glycerol ⇌ H+ + NADH + D-Glyceraldehyde in the cytosol. Glycerol:NAD+ oxidoreductase (EC 1.1.1.21, 1.1.1.139), encoded by QQR33894_1 or QQR34328_1.

L-tryptophan degradation V (side chain pathway)
- NAD + Glycerol ⇌ H+ + NADH + D-Glyceraldehyde in the cytosol. Glycerol:NAD+ oxidoreductase (EC 1.1.1.21, 1.1.1.139), encoded by QQR33894_1 or QQR34328_1.

acetaldehyde biosynthesis I
- NAD + Glycerol ⇌ H+ + NADH + D-Glyceraldehyde in the cytosol. Glycerol:NAD+ oxidoreductase (EC 1.1.1.21, 1.1.1.139), encoded by QQR33894_1 or QQR34328_1.

pyruvate fermentation to ethanol III
- NAD + Glycerol ⇌ H+ + NADH + D-Glyceraldehyde in the cytosol. Glycerol:NAD+ oxidoreductase (EC 1.1.1.21, 1.1.1.139), encoded by QQR33894_1 or QQR34328_1.
- H+ + CO2 + Acetyl-CoA + 2 Reducedferredoxin ⇌ Pyruvate + CoA + 2 Oxidizedferredoxin in the cytosol. pyruvate ferredoxin oxidoreductase (EC 1.2.7.1), no gene assigned.

ethanol degradation II
- NAD + Glycerol ⇌ H+ + NADH + D-Glyceraldehyde in the cytosol. Glycerol:NAD+ oxidoreductase (EC 1.1.1.21, 1.1.1.139), encoded by QQR33894_1 or QQR34328_1.

(S)-propane-1,2-diol degradation
- NAD + Glycerol ⇌ H+ + NADH + D-Glyceraldehyde in the cytosol. Glycerol:NAD+ oxidoreductase (EC 1.1.1.21, 1.1.1.139), encoded by QQR33894_1 or QQR34328_1.

PRPP biosynthesis
- ATP + ribose-5-phosphate → H+ + AMP + PRPP in the cytosol. ATP:D-ribose-5-phosphate diphosphotransferase (EC 2.7.6.1), encoded by QQR33558_1.
- ATP + alpha-D-Ribose 5-phosphate → H+ + AMP + PRPP in the cytosol. ATP:D-ribose-5-phosphate diphosphotransferase (EC 2.7.6.1), encoded by QQR33558_1.

purine ribonucleosides degradation
- Ribose 1-phosphate ⇌ ribose-5-phosphate in the cytosol. D-Ribose 1,5-phosphomutase (EC 5.4.2.2, 2.7.5.1), encoded by QQR32311_1.
- Ribose 1-phosphate ⇌ alpha-D-Ribose 5-phosphate in the cytosol. D-Ribose 1,5-phosphomutase (EC 5.4.2.2, 2.7.5.1), encoded by QQR32311_1.

2'-deoxy-alpha-D-ribose 1-phosphate degradation
- Ribose 1-phosphate ⇌ ribose-5-phosphate in the cytosol. D-Ribose 1,5-phosphomutase (EC 5.4.2.2, 2.7.5.1), encoded by QQR32311_1.
- Ribose 1-phosphate ⇌ alpha-D-Ribose 5-phosphate in the cytosol. D-Ribose 1,5-phosphomutase (EC 5.4.2.2, 2.7.5.1), encoded by QQR32311_1.

pyrimidine ribonucleosides salvage II
- H2O + Uridine ⇌ Uracil + D-Ribose in the cytosol. Uridine ribohydrolase (EC 3.2.2.3), encoded by QQR33497_1.
- H2O + Uridine ⇌ Uracil + beta-D-Ribofuranose in the cytosol. Uridine ribohydrolase (EC 3.2.2.3), encoded by QQR33497_1.

pyrimidine ribonucleosides salvage III
- H2O + Uridine ⇌ Uracil + D-Ribose in the cytosol. Uridine ribohydrolase (EC 3.2.2.3), encoded by QQR33497_1.
- H2O + Uridine ⇌ Uracil + beta-D-Ribofuranose in the cytosol. Uridine ribohydrolase (EC 3.2.2.3), encoded by QQR33497_1.

nitric oxide biosynthesis II (mammals)
- ATP + L-Aspartate + Citrulline → PPi + 2 H+ + AMP + L-Argininosuccinate in the cytosol. L-Citrulline:L-aspartate ligase (AMP-forming) (EC 6.3.4.5), encoded by QQR32686_1.
- L-Argininosuccinate ⇌ L-Arginine + Fumarate in the cytosol. 2-(Nomega-L-arginino)succinate arginine-lyase (fumarate-forming) (EC 4.3.2.1), encoded by QQR32999_1.

canavanine biosynthesis
- ATP + L-Aspartate + Citrulline → PPi + 2 H+ + AMP + L-Argininosuccinate in the cytosol. L-Citrulline:L-aspartate ligase (AMP-forming) (EC 6.3.4.5), encoded by QQR32686_1.
- L-Argininosuccinate ⇌ L-Arginine + Fumarate in the cytosol. 2-(Nomega-L-arginino)succinate arginine-lyase (fumarate-forming) (EC 4.3.2.1), encoded by QQR32999_1.

mevalonate pathway II (archaea)
- Isopentenyldiphosphate ⇌ DMAPP in the cytosol. Isopentenyl-diphosphate delta3-delta2-isomerase (EC 5.3.3.2), no gene assigned.
- Isopentenyl phosphate ⇌ DMAP in the cytosol. Isopentenyl phosphate isomerase (EC 5.3.3.2), no gene assigned.

isoprene biosynthesis II (engineered)
- Isopentenyldiphosphate ⇌ DMAPP in the cytosol. Isopentenyl-diphosphate delta3-delta2-isomerase (EC 5.3.3.2), no gene assigned.
- Isopentenyl phosphate ⇌ DMAP in the cytosol. Isopentenyl phosphate isomerase (EC 5.3.3.2), no gene assigned.

mevalonate pathway III (archaea)
- Isopentenyldiphosphate ⇌ DMAPP in the cytosol. Isopentenyl-diphosphate delta3-delta2-isomerase (EC 5.3.3.2), no gene assigned.
- Isopentenyl phosphate ⇌ DMAP in the cytosol. Isopentenyl phosphate isomerase (EC 5.3.3.2), no gene assigned.

mevalonate pathway IV (archaea)
- Isopentenyldiphosphate ⇌ DMAPP in the cytosol. Isopentenyl-diphosphate delta3-delta2-isomerase (EC 5.3.3.2), no gene assigned.
- Isopentenyl phosphate ⇌ DMAP in the cytosol. Isopentenyl phosphate isomerase (EC 5.3.3.2), no gene assigned.

mevalonate pathway I
- Isopentenyldiphosphate ⇌ DMAPP in the cytosol. Isopentenyl-diphosphate delta3-delta2-isomerase (EC 5.3.3.2), no gene assigned.
- Isopentenyl phosphate ⇌ DMAP in the cytosol. Isopentenyl phosphate isomerase (EC 5.3.3.2), no gene assigned.

inosine 5'-phosphate degradation
- H2O + NAD + IMP ⇌ H+ + NADH + XMP in the cytosol. IMP:NAD+ oxidoreductase (EC 1.1.1.205, 1.2.1.14), encoded by QQR32864_1.
- H2O + NAD + 6-Thioinosine 5'-monophosphate ⇌ H+ + NADH + 6-Thioxanthine 5'-monophosphate in the cytosol. 6-thioinosine 5'-monophosphate:NAD+ oxidoreductase (EC 1.1.1.205, 1.2.1.14), encoded by QQR32864_1.

putrescine degradation I
- 2-Oxoglutarate + Putrescine → L-Glutamate + 4-Aminobutanal in the cytosol. putrescine:2-oxoglutarate aminotransferase (EC 2.6.1.82), encoded by QQR32626_1.
- 4-Aminobutanal ⇌ H2O + 1-Pyrroline in the cytosol. rxn05118 (EC 2.6.1.82), encoded by QQR32626_1.

cannabinoid biosynthesis
- ATP + CoA + Butyrate → PPi + H+ + AMP + Butyryl-CoA in the cytosol. Butanoate:CoA ligase (AMP-forming) (EC 6.2.1.3), no gene assigned.

2-methyl-branched fatty acid beta-oxidation
- ATP + CoA + Butyrate → PPi + H+ + AMP + Butyryl-CoA in the cytosol. Butanoate:CoA ligase (AMP-forming) (EC 6.2.1.3), no gene assigned.

valproate beta-oxidation
- ATP + CoA + Butyrate → PPi + H+ + AMP + Butyryl-CoA in the cytosol. Butanoate:CoA ligase (AMP-forming) (EC 6.2.1.3), no gene assigned.

AC-BUT-COATRANS
- Acetate + Butyryl-CoA ⇌ Acetyl-CoA + Butyrate in the cytosol. Butanoyl-CoA:acetate CoA-transferase (EC 2.8.3.1, 2.8.3.8), encoded by QQR33342_1.

formaldehyde oxidation VII (THF pathway)
- NADP + 5-10-Methylenetetrahydrofolate ⇌ NADPH + 5-10-Methenyltetrahydrofolate in the cytosol. 5,10-methylenetetrahydrofolate:NADP+ oxidoreductase (EC 1.5.1.5), encoded by QQR33715_1.
- H2O + 5-10-Methenyltetrahydrofolate ⇌ H+ + 10-Formyltetrahydrofolate in the cytosol. 5,10-Methenyltetrahydrofolate 5-hydrolase(decyclizing) (EC 3.5.4.9), encoded by QQR33715_1.

adenine and adenosine salvage II
- H2O + Adenosine → D-Ribose + Adenine in the cytosol. Adenosine ribohydrolase (EC 3.2.2.1), encoded by QQR34330_1.
- H2O + Adenosine ⇌ Adenine + beta-D-Ribofuranose in the cytosol. Adenosine ribohydrolase (EC 3.2.2.1), encoded by QQR34330_1.

ethylene glycol degradation
- H2O + NAD + Glycolaldehyde ⇌ 2 H+ + NADH + Glycolate in the cytosol. glycolaldehyde:NAD+ oxidoreductase (EC 1.2.1.21), no gene assigned.
- H2O + NAD + L-Lactaldehyde → 2 H+ + NADH + L-Lactate in the cytosol. (S)-lactaldehyde:NAD+ oxidoreductase (EC 1.2.1.21), no gene assigned.

L-serine biosynthesis II
- NAD + Glycerate ⇌ H+ + NADH + Hydroxypyruvate in the cytosol. D-Glycerate:NAD+ 2-oxidoreductase (EC 1.1.1.29), no gene assigned.

L-citrulline degradation
- Carbamoylphosphate + Ornithine → Phosphate + H+ + Citrulline in the cytosol. Carbamoyl-phosphate:L-ornithine carbamoyltransferase (EC 2.1.3.3), no gene assigned.

L-ornithine degradation II (Stickland reaction)
- Carbamoylphosphate + Ornithine → Phosphate + H+ + Citrulline in the cytosol. Carbamoyl-phosphate:L-ornithine carbamoyltransferase (EC 2.1.3.3), no gene assigned.

PWY-8187
- Carbamoylphosphate + Ornithine → Phosphate + H+ + Citrulline in the cytosol. Carbamoyl-phosphate:L-ornithine carbamoyltransferase (EC 2.1.3.3), no gene assigned.

ARGDEGRAD-PWY2
- Carbamoylphosphate + Ornithine → Phosphate + H+ + Citrulline in the cytosol. Carbamoyl-phosphate:L-ornithine carbamoyltransferase (EC 2.1.3.3), no gene assigned.

L-lactaldehyde degradation (aerobic)
- H2O + NAD + L-Lactaldehyde → 2 H+ + NADH + L-Lactate in the cytosol. (S)-lactaldehyde:NAD+ oxidoreductase (EC 1.2.1.21), no gene assigned.

lactate biosynthesis (archaea)
- L-Fuculose1-phosphate ⇌ Glycerone-phosphate + L-Lactaldehyde in the cytosol. L-Fuculose-1-phosphate lactaldehyde-lyase (EC 4.1.2.17), encoded by QQR32378_1 or QQR33923_1.
- H2O + NAD + L-Lactaldehyde → 2 H+ + NADH + L-Lactate in the cytosol. (S)-lactaldehyde:NAD+ oxidoreductase (EC 1.2.1.21), no gene assigned.

L-rhamnose degradation II
- H2O + NAD + L-Lactaldehyde → 2 H+ + NADH + L-Lactate in the cytosol. (S)-lactaldehyde:NAD+ oxidoreductase (EC 1.2.1.21), no gene assigned.

aminopropanol phosphate biosynthesis II
- NAD + L-Threonine → H+ + NADH + L-2-Amino-acetoacetate in the cytosol. L-Threonine:NAD+ oxidoreductase (EC 1.1.1.103), encoded by QQR32389_1.

UDP-beta-L-arabinose biosynthesis I (from UDP-alpha-D-xylose)
- UDP-L-arabinose ⇌ UDP-xylose in the cytosol. UDP-L-arabinose 4-epimerase (EC 5.1.3.5), encoded by QQR33262_1.

L-serine biosynthesis I
- NAD + 3-Phosphoglycerate ⇌ H+ + NADH + 3-Phosphonooxypyruvate in the cytosol. 3-Phospho-D-glycerate:NAD+ 2-oxidoreductase (EC 1.1.1.95), encoded by QQR32832_1.

Rapoport-Luebering glycolytic shunt
- H2O + DPG → Phosphate + 2 H+ + 3-Phosphoglycerate in the cytosol. 2,3-bisphospho-D-glycerate 2-phosphohydrolase (EC 5.4.2.11, 3.1.3.13), encoded by QQR32895_1.
- 2-Phospho-D-glycerate ⇌ 3-Phosphoglycerate in the cytosol. 2-Phospho-D-glycerate 2,3-phosphomutase (EC 5.4.2.12), encoded by QQR32463_1 or QQR32895_1.

purine nucleobases degradation I (anaerobic)
- H2O + 5-10-Methenyltetrahydrofolate ⇌ H+ + 10-Formyltetrahydrofolate in the cytosol. 5,10-Methenyltetrahydrofolate 5-hydrolase(decyclizing) (EC 3.5.4.9), encoded by QQR33715_1.

L-histidine degradation III
- H2O + 5-10-Methenyltetrahydrofolate ⇌ H+ + 10-Formyltetrahydrofolate in the cytosol. 5,10-Methenyltetrahydrofolate 5-hydrolase(decyclizing) (EC 3.5.4.9), encoded by QQR33715_1.

tetrahydrofolate salvage from 5,10-methenyltetrahydrofolate
- H2O + 5-10-Methenyltetrahydrofolate ⇌ H+ + 10-Formyltetrahydrofolate in the cytosol. 5,10-Methenyltetrahydrofolate 5-hydrolase(decyclizing) (EC 3.5.4.9), encoded by QQR33715_1.

geranyl diphosphate biosynthesis
- Isopentenyldiphosphate + DMAPP ⇌ PPi + H+ + Geranyldiphosphate in the cytosol. Dimethylallyl-diphosphate:isopentenyl-diphosphate (EC 2.5.1.1), encoded by QQR33410_1.

trans, trans-farnesyl diphosphate biosynthesis
- Isopentenyldiphosphate + DMAPP ⇌ PPi + H+ + Geranyldiphosphate in the cytosol. Dimethylallyl-diphosphate:isopentenyl-diphosphate (EC 2.5.1.1), encoded by QQR33410_1.
- Isopentenyldiphosphate + Geranyldiphosphate → PPi + H+ + Farnesyldiphosphate in the cytosol. Geranyl-diphosphate:isopentenyl-diphosphate geranyltrans-transferase (EC 2.5.1.10), encoded by QQR33410_1.

(3S)-linalool biosynthesis
- Isopentenyldiphosphate + DMAPP ⇌ PPi + H+ + Geranyldiphosphate in the cytosol. Dimethylallyl-diphosphate:isopentenyl-diphosphate (EC 2.5.1.1), encoded by QQR33410_1.

linalool biosynthesis I
- Isopentenyldiphosphate + DMAPP ⇌ PPi + H+ + Geranyldiphosphate in the cytosol. Dimethylallyl-diphosphate:isopentenyl-diphosphate (EC 2.5.1.1), encoded by QQR33410_1.

ipsdienol biosynthesis
- Isopentenyldiphosphate + DMAPP ⇌ PPi + H+ + Geranyldiphosphate in the cytosol. Dimethylallyl-diphosphate:isopentenyl-diphosphate (EC 2.5.1.1), encoded by QQR33410_1.

viridicatumtoxin biosynthesis
- Isopentenyldiphosphate + DMAPP ⇌ PPi + H+ + Geranyldiphosphate in the cytosol. Dimethylallyl-diphosphate:isopentenyl-diphosphate (EC 2.5.1.1), encoded by QQR33410_1.

(3R)-linalool biosynthesis
- Isopentenyldiphosphate + DMAPP ⇌ PPi + H+ + Geranyldiphosphate in the cytosol. Dimethylallyl-diphosphate:isopentenyl-diphosphate (EC 2.5.1.1), encoded by QQR33410_1.

taurine biosynthesis I
- H+ + L-Cysteate → CO2 + Taurine in the cytosol. 3-Sulfo-L-alanine carboxy-lyase (taurine-forming) (EC 4.1.1.15), encoded by QQR32511_1.

taurine degradation III
- 2-Oxoglutarate + Taurine → L-Glutamate + Sulfoacetaldehyde in the cytosol. Taurine:2-oxoglutarate aminotransferase (EC 2.6.1.55), encoded by QQR32626_1.

vitamin B6 degradation
- O2 + Pyridoxol → H2O2 + Pyridoxal in the cytosol. Pyridoxine:oxygen oxidoreductase (deaminating) (EC 1.4.3.5), encoded by QQR33408_1.

chorismate biosynthesis from 3-dehydroquinate
- Phosphoenolpyruvate + 3-phosphoshikimate ⇌ Phosphate + 5-O--1-Carboxyvinyl-3-phosphoshikimate in the cytosol. Phosphoenolpyruvate:3-phosphoshikimate 5-O-(1-carboxyvinyl)-transferase (EC 2.5.1.19), encoded by QQR33982_1.
- 5-O--1-Carboxyvinyl-3-phosphoshikimate → Phosphate + Chorismate in the cytosol. 5-O-(1-Carboxyvinyl)-3-phosphoshikimate phosphate-lyase (chorismate-forming) (EC 4.2.3.5, 4.6.1.4), encoded by QQR33985_1.

salinosporamide A biosynthesis
- Chorismate → Prephenate in the cytosol. Chorismate pyruvatemutase (EC 5.4.99.5), encoded by QQR32181_1.

bacilysin biosynthesis
- Chorismate → Prephenate in the cytosol. Chorismate pyruvatemutase (EC 5.4.99.5), encoded by QQR32181_1.

4-aminobenzoate biosynthesis
- L-Glutamine + Chorismate ⇌ L-Glutamate + ADC in the cytosol. chorismate:L-glutamine aminotransferase (EC 2.6.1.85, 6.3.5.8), encoded by QQR34031_1 or QQR34317_1.
- ADC → H+ + Pyruvate + ABEE in the cytosol. 4-amino-4-deoxychorismate pyruvate-lyase (EC 4.1.3.38), encoded by QQR32849_1.

chloramphenicol biosynthesis
- L-Glutamine + Chorismate ⇌ L-Glutamate + ADC in the cytosol. chorismate:L-glutamine aminotransferase (EC 2.6.1.85, 6.3.5.8), encoded by QQR34031_1 or QQR34317_1.

beta-(1,4)-mannan degradation
- D-mannose-6-phosphate ⇌ D-Mannose1-phosphate in the cytosol. D-Mannose 6-phosphate 1,6-phosphomutase (EC 5.4.2.8, 2.7.5.7), encoded by QQR32311_1.

beta-1,4-D-mannosyl-N-acetyl-D-glucosamine degradation
- D-mannose-6-phosphate ⇌ D-Mannose1-phosphate in the cytosol. D-Mannose 6-phosphate 1,6-phosphomutase (EC 5.4.2.8, 2.7.5.7), encoded by QQR32311_1.

3-dehydroquinate biosynthesis I
- H2O + Phosphoenolpyruvate + D-Erythrose4-phosphate → Phosphate + DAHP in the cytosol. Phosphoenolpyruvate:D-erythrose-4-phosphate C-(1-carboxyvinyl)transferase (phosphate hydrolysing, 2-carboxy-2-oxoethyl-forming) (EC 2.5.1.54, 4.1.2.15), encoded by QQR32870_1.
- DAHP → Phosphate + 5-Dehydroquinate in the cytosol. 2-Dehydro-3-deoxy-D-arabino-heptonate 7-phosphate phosphate-lyase (cyclyzing) (EC 4.2.3.4, 4.6.1.3), encoded by QQR33367_1.

androgen biosynthesis
- NADP + Testosterone ⇌ H+ + NADPH + Androstenedione in the cytosol. Testosterone:NADP+ 17-oxidoreductase (EC 1.1.1.64), encoded by QQR33894_1.

testosterone and androsterone degradation to androstendione
- NADP + Testosterone ⇌ H+ + NADPH + Androstenedione in the cytosol. Testosterone:NADP+ 17-oxidoreductase (EC 1.1.1.64), encoded by QQR33894_1.

backdoor pathway of androgen biosynthesis
- NADP + Testosterone ⇌ H+ + NADPH + Androstenedione in the cytosol. Testosterone:NADP+ 17-oxidoreductase (EC 1.1.1.64), encoded by QQR33894_1.

11-oxyandrogens biosynthesis
- NADP + Testosterone ⇌ H+ + NADPH + Androstenedione in the cytosol. Testosterone:NADP+ 17-oxidoreductase (EC 1.1.1.64), encoded by QQR33894_1.

L-lysine degradation XI (mammalian)
- 2-Oxoglutarate + L-2-Aminoadipate ⇌ L-Glutamate + 2-Oxoadipate in the cytosol. L-2-Aminoadipate:2-oxoglutarate aminotransferase (EC 2.6.1.39), encoded by QQR33664_1 or QQR33868_1.
- H2O + NAD + Saccharopine ⇌ H+ + L-Glutamate + NADH + 2-Aminoadipate 6-semialdehyde in the cytosol. N6-(L-1,3-Dicarboxypropyl)-L-lysine:NAD+ oxidoreductase (EC 1.5.1.9), encoded by QQR32304_1.

L-lysine degradation V
- 2-Oxoglutarate + L-2-Aminoadipate ⇌ L-Glutamate + 2-Oxoadipate in the cytosol. L-2-Aminoadipate:2-oxoglutarate aminotransferase (EC 2.6.1.39), encoded by QQR33664_1 or QQR33868_1.

L-lysine degradation II (L-pipecolate pathway)
- 2-Oxoglutarate + L-2-Aminoadipate ⇌ L-Glutamate + 2-Oxoadipate in the cytosol. L-2-Aminoadipate:2-oxoglutarate aminotransferase (EC 2.6.1.39), encoded by QQR33664_1 or QQR33868_1.

heparin degradation
- H2O + N-Sulfo-D-glucosamine → Sulfate + GLUM in the cytosol. N-Sulfo-D-glucosamine sulfohydrolase (EC 3.10.1.1), encoded by QQR32624_1 or QQR32687_1.
- H2O + N-Sulfo-D-glucosamine → Sulfate + beta-D-Glucosamine in the cytosol. N-Sulfo-D-glucosamine sulfohydrolase (EC 3.10.1.1), encoded by QQR32624_1 or QQR32687_1.

heparan sulfate degradation
- H2O + N-Sulfo-D-glucosamine → Sulfate + GLUM in the cytosol. N-Sulfo-D-glucosamine sulfohydrolase (EC 3.10.1.1), encoded by QQR32624_1 or QQR32687_1.
- H2O + N-Sulfo-D-glucosamine → Sulfate + beta-D-Glucosamine in the cytosol. N-Sulfo-D-glucosamine sulfohydrolase (EC 3.10.1.1), encoded by QQR32624_1 or QQR32687_1.

L-arginine degradation VIII (arginine oxidase pathway)
- H2O + 4-Guanidinobutanoate → GABA + Urea in the cytosol. 4-Guanidinobutanoate amidinohydrolase (EC 3.5.3.7), no gene assigned.

L-arginine degradation XI
- H2O + 4-Guanidinobutanoate → GABA + Urea in the cytosol. 4-Guanidinobutanoate amidinohydrolase (EC 3.5.3.7), no gene assigned.

L-arginine degradation IX (arginine:pyruvate transaminase pathway)
- H2O + 4-Guanidinobutanoate → GABA + Urea in the cytosol. 4-Guanidinobutanoate amidinohydrolase (EC 3.5.3.7), no gene assigned.
- Pyruvate + L-Arginine ⇌ L-Alanine + 2-Oxo-5-guanidinopentanoate in the cytosol. L-arginine:pyruvate aminotransferase (EC 2.6.1.84), encoded by QQR33664_1 or QQR33868_1.

L-arginine degradation XII
- H2O + 4-Guanidinobutanoate → GABA + Urea in the cytosol. 4-Guanidinobutanoate amidinohydrolase (EC 3.5.3.7), no gene assigned.

methyl phomopsenoate biosynthesis
- Isopentenyldiphosphate + Geranyldiphosphate → PPi + H+ + Farnesyldiphosphate in the cytosol. Geranyl-diphosphate:isopentenyl-diphosphate geranyltrans-transferase (EC 2.5.1.10), encoded by QQR33410_1.
- Isopentenyldiphosphate + Farnesyldiphosphate → PPi + H+ + Geranylgeranyl diphosphate in the cytosol. trans,trans-Farnesyl-diphosphate:isopentenyl-diphosphate farnesyltranstransferase (EC 2.5.1.29), encoded by QQR33410_1.

Entner-Doudoroff shunt
- 6-Phospho-D-gluconate → H2O + 2-Keto-3-deoxy-6-phosphogluconate in the cytosol. 6-Phospho-D-gluconate hydro-lyase(2-dehydro-3-deoxy-6-phospho-D-gluconate-forming) (EC 4.2.1.12), encoded by QQR33250_1.
- 6-Phospho-D-gluconate → H2O + 2-Dehydro-3-deoxy-D-galactonate 6-phosphate in the cytosol. 6-Phospho-D-gluconate hydro-lyase(2-dehydro-3-deoxy-6-phospho-D-gluconate-forming) (EC 4.2.1.12), encoded by QQR33250_1.

geranylgeranyl diphosphate biosynthesis
- Isopentenyldiphosphate + Farnesyldiphosphate → PPi + H+ + Geranylgeranyl diphosphate in the cytosol. trans,trans-Farnesyl-diphosphate:isopentenyl-diphosphate farnesyltranstransferase (EC 2.5.1.29), encoded by QQR33410_1.

fusicoccin A biosynthesis
- Isopentenyldiphosphate + Farnesyldiphosphate → PPi + H+ + Geranylgeranyl diphosphate in the cytosol. trans,trans-Farnesyl-diphosphate:isopentenyl-diphosphate farnesyltranstransferase (EC 2.5.1.29), encoded by QQR33410_1.

plaunotol biosynthesis
- Isopentenyldiphosphate + Farnesyldiphosphate → PPi + H+ + Geranylgeranyl diphosphate in the cytosol. trans,trans-Farnesyl-diphosphate:isopentenyl-diphosphate farnesyltranstransferase (EC 2.5.1.29), encoded by QQR33410_1.

paspaline biosynthesis
- Isopentenyldiphosphate + Farnesyldiphosphate → PPi + H+ + Geranylgeranyl diphosphate in the cytosol. trans,trans-Farnesyl-diphosphate:isopentenyl-diphosphate farnesyltranstransferase (EC 2.5.1.29), encoded by QQR33410_1.

brassicicene C biosynthesis
- Isopentenyldiphosphate + Farnesyldiphosphate → PPi + H+ + Geranylgeranyl diphosphate in the cytosol. trans,trans-Farnesyl-diphosphate:isopentenyl-diphosphate farnesyltranstransferase (EC 2.5.1.29), encoded by QQR33410_1.

ophiobolin F biosynthesis
- Isopentenyldiphosphate + Farnesyldiphosphate → PPi + H+ + Geranylgeranyl diphosphate in the cytosol. trans,trans-Farnesyl-diphosphate:isopentenyl-diphosphate farnesyltranstransferase (EC 2.5.1.29), encoded by QQR33410_1.

pyrimidine deoxyribonucleotide phosphorylation
- H+ + ATP + dTMP ⇌ ADP + dTDP in the cytosol. ATP:dTMP phosphotransferase (EC 2.7.4.12, 2.7.4.13, 2.7.4.9), encoded by QQR33974_1.
- H+ + ATP + dUMP ⇌ ADP + dUDP in the cytosol. ATP:dUMP phosphotransferase (EC 2.7.4.12, 2.7.4.13, 2.7.4.9), encoded by QQR33974_1.

purine deoxyribonucleosides salvage
- H+ + ATP + dTMP ⇌ ADP + dTDP in the cytosol. ATP:dTMP phosphotransferase (EC 2.7.4.12, 2.7.4.13, 2.7.4.9), encoded by QQR33974_1.

pyrimidine deoxyribonucleosides salvage
- 5-10-Methylenetetrahydrofolate + dUMP → Dihydrofolate + dTMP in the cytosol. 5,10-Methylenetetrahydrofolate:dUMP C-methyltransferase (EC 2.1.1.45), encoded by QQR34100_1.
- 5-10-Methylenetetrahydrofolate + dUMP + FMNH2 ⇌ H+ + FMN + Tetrahydrofolate + dTMP in the cytosol. TMDSf (EC 2.1.1.45), encoded by QQR34100_1.

beta-alanine biosynthesis I
- H2O + O2 + Tryptamine → H2O2 + NH3 + Indoleacetaldehyde in the cytosol. Tryptamine:oxygen oxidoreductase(deaminating)(flavin-containing) (EC 1.4.3.4, 1.4.3.9), encoded by QQR32890_1 or QQR33577_1.

N-methyl-Δ1-pyrrolinium cation biosynthesis
- H2O + O2 + Tryptamine → H2O2 + NH3 + Indoleacetaldehyde in the cytosol. Tryptamine:oxygen oxidoreductase(deaminating)(flavin-containing) (EC 1.4.3.4, 1.4.3.9), encoded by QQR32890_1 or QQR33577_1.

histamine degradation
- H2O + O2 + Tryptamine → H2O2 + NH3 + Indoleacetaldehyde in the cytosol. Tryptamine:oxygen oxidoreductase(deaminating)(flavin-containing) (EC 1.4.3.4, 1.4.3.9), encoded by QQR32890_1 or QQR33577_1.

methylglyoxal degradation II
- H+ + NADPH + 2-Oxopropanal → NADP + L-Lactaldehyde in the cytosol. (S)-Lactaldehyde:NADP+ oxidoreductase (EC 1.1.1.283), encoded by QQR33894_1.

PWY-8440
- L-Fuculose1-phosphate ⇌ Glycerone-phosphate + L-Lactaldehyde in the cytosol. L-Fuculose-1-phosphate lactaldehyde-lyase (EC 4.1.2.17), encoded by QQR32378_1 or QQR33923_1.

L-lysine degradation III
- 2-Oxoglutarate + 5-Aminopentanoate ⇌ L-Glutamate + 5-Oxopentanoate in the cytosol. 5-Aminopentanoate:2-oxoglutarate aminotransferase (EC 2.6.1.48), encoded by QQR32626_1.

L-lysine degradation IV
- 2-Oxoglutarate + 5-Aminopentanoate ⇌ L-Glutamate + 5-Oxopentanoate in the cytosol. 5-Aminopentanoate:2-oxoglutarate aminotransferase (EC 2.6.1.48), encoded by QQR32626_1.

dTDP-D-forosamine biosynthesis
- Glucose-1-phosphate + TTP ⇌ PPi + dTDPglucose in the cytosol. dTTP:alpha-D-glucose-1-phosphate thymidylyltransferase (EC 2.7.7.24), encoded by QQR32360_1.
- dTDPglucose → H2O + dTDP-4-oxo-6-deoxy-D-glucose in the cytosol. dTDPglucose 4,6-hydro-lyase (EC 4.2.1.46), encoded by QQR32361_1.

dTDP-3-acetamido-alpha-D-fucose biosynthesis
- Glucose-1-phosphate + TTP ⇌ PPi + dTDPglucose in the cytosol. dTTP:alpha-D-glucose-1-phosphate thymidylyltransferase (EC 2.7.7.24), encoded by QQR32360_1.
- dTDPglucose → H2O + dTDP-4-oxo-6-deoxy-D-glucose in the cytosol. dTDPglucose 4,6-hydro-lyase (EC 4.2.1.46), encoded by QQR32361_1.

dTDP-D-olivose, dTDP-D-oliose and dTDP-D-mycarose biosynthesis
- Glucose-1-phosphate + TTP ⇌ PPi + dTDPglucose in the cytosol. dTTP:alpha-D-glucose-1-phosphate thymidylyltransferase (EC 2.7.7.24), encoded by QQR32360_1.
- dTDPglucose → H2O + dTDP-4-oxo-6-deoxy-D-glucose in the cytosol. dTDPglucose 4,6-hydro-lyase (EC 4.2.1.46), encoded by QQR32361_1.

dTDP-L-olivose biosynthesis
- Glucose-1-phosphate + TTP ⇌ PPi + dTDPglucose in the cytosol. dTTP:alpha-D-glucose-1-phosphate thymidylyltransferase (EC 2.7.7.24), encoded by QQR32360_1.
- dTDPglucose → H2O + dTDP-4-oxo-6-deoxy-D-glucose in the cytosol. dTDPglucose 4,6-hydro-lyase (EC 4.2.1.46), encoded by QQR32361_1.

dTDP-L-mycarose biosynthesis
- Glucose-1-phosphate + TTP ⇌ PPi + dTDPglucose in the cytosol. dTTP:alpha-D-glucose-1-phosphate thymidylyltransferase (EC 2.7.7.24), encoded by QQR32360_1.
- dTDPglucose → H2O + dTDP-4-oxo-6-deoxy-D-glucose in the cytosol. dTDPglucose 4,6-hydro-lyase (EC 4.2.1.46), encoded by QQR32361_1.

dTDP-L-megosamine biosynthesis
- Glucose-1-phosphate + TTP ⇌ PPi + dTDPglucose in the cytosol. dTTP:alpha-D-glucose-1-phosphate thymidylyltransferase (EC 2.7.7.24), encoded by QQR32360_1.
- dTDPglucose → H2O + dTDP-4-oxo-6-deoxy-D-glucose in the cytosol. dTDPglucose 4,6-hydro-lyase (EC 4.2.1.46), encoded by QQR32361_1.

dTDP-4-O-demethyl-beta-L-noviose biosynthesis
- Glucose-1-phosphate + TTP ⇌ PPi + dTDPglucose in the cytosol. dTTP:alpha-D-glucose-1-phosphate thymidylyltransferase (EC 2.7.7.24), encoded by QQR32360_1.
- dTDPglucose → H2O + dTDP-4-oxo-6-deoxy-D-glucose in the cytosol. dTDPglucose 4,6-hydro-lyase (EC 4.2.1.46), encoded by QQR32361_1.

dTDP-D-beta-fucofuranose biosynthesis
- Glucose-1-phosphate + TTP ⇌ PPi + dTDPglucose in the cytosol. dTTP:alpha-D-glucose-1-phosphate thymidylyltransferase (EC 2.7.7.24), encoded by QQR32360_1.
- dTDPglucose → H2O + dTDP-4-oxo-6-deoxy-D-glucose in the cytosol. dTDPglucose 4,6-hydro-lyase (EC 4.2.1.46), encoded by QQR32361_1.

dTDP-3-acetamido-3,6-dideoxy-alpha-D-glucose biosynthesis
- Glucose-1-phosphate + TTP ⇌ PPi + dTDPglucose in the cytosol. dTTP:alpha-D-glucose-1-phosphate thymidylyltransferase (EC 2.7.7.24), encoded by QQR32360_1.
- dTDPglucose → H2O + dTDP-4-oxo-6-deoxy-D-glucose in the cytosol. dTDPglucose 4,6-hydro-lyase (EC 4.2.1.46), encoded by QQR32361_1.

dTDP-6-deoxy-alpha-D-allose biosynthesis
- Glucose-1-phosphate + TTP ⇌ PPi + dTDPglucose in the cytosol. dTTP:alpha-D-glucose-1-phosphate thymidylyltransferase (EC 2.7.7.24), encoded by QQR32360_1.
- dTDPglucose → H2O + dTDP-4-oxo-6-deoxy-D-glucose in the cytosol. dTDPglucose 4,6-hydro-lyase (EC 4.2.1.46), encoded by QQR32361_1.

dTDP-alpha-D-mycaminose biosynthesis
- Glucose-1-phosphate + TTP ⇌ PPi + dTDPglucose in the cytosol. dTTP:alpha-D-glucose-1-phosphate thymidylyltransferase (EC 2.7.7.24), encoded by QQR32360_1.
- dTDPglucose → H2O + dTDP-4-oxo-6-deoxy-D-glucose in the cytosol. dTDPglucose 4,6-hydro-lyase (EC 4.2.1.46), encoded by QQR32361_1.

dTDP-beta-L-4-epi-vancosamine biosynthesis
- Glucose-1-phosphate + TTP ⇌ PPi + dTDPglucose in the cytosol. dTTP:alpha-D-glucose-1-phosphate thymidylyltransferase (EC 2.7.7.24), encoded by QQR32360_1.
- dTDPglucose → H2O + dTDP-4-oxo-6-deoxy-D-glucose in the cytosol. dTDPglucose 4,6-hydro-lyase (EC 4.2.1.46), encoded by QQR32361_1.

dTDP-beta-L-digitoxose biosynthesis
- Glucose-1-phosphate + TTP ⇌ PPi + dTDPglucose in the cytosol. dTTP:alpha-D-glucose-1-phosphate thymidylyltransferase (EC 2.7.7.24), encoded by QQR32360_1.
- dTDPglucose → H2O + dTDP-4-oxo-6-deoxy-D-glucose in the cytosol. dTDPglucose 4,6-hydro-lyase (EC 4.2.1.46), encoded by QQR32361_1.

dTDP-D-ravidosamine and dTDP-4-acetyl-D-ravidosamine biosynthesis
- Glucose-1-phosphate + TTP ⇌ PPi + dTDPglucose in the cytosol. dTTP:alpha-D-glucose-1-phosphate thymidylyltransferase (EC 2.7.7.24), encoded by QQR32360_1.
- dTDPglucose → H2O + dTDP-4-oxo-6-deoxy-D-glucose in the cytosol. dTDPglucose 4,6-hydro-lyase (EC 4.2.1.46), encoded by QQR32361_1.

dTDP-L-daunosamine biosynthesis
- Glucose-1-phosphate + TTP ⇌ PPi + dTDPglucose in the cytosol. dTTP:alpha-D-glucose-1-phosphate thymidylyltransferase (EC 2.7.7.24), encoded by QQR32360_1.
- dTDPglucose → H2O + dTDP-4-oxo-6-deoxy-D-glucose in the cytosol. dTDPglucose 4,6-hydro-lyase (EC 4.2.1.46), encoded by QQR32361_1.

dTDP-sibirosamine biosynthesis
- Glucose-1-phosphate + TTP ⇌ PPi + dTDPglucose in the cytosol. dTTP:alpha-D-glucose-1-phosphate thymidylyltransferase (EC 2.7.7.24), encoded by QQR32360_1.
- dTDPglucose → H2O + dTDP-4-oxo-6-deoxy-D-glucose in the cytosol. dTDPglucose 4,6-hydro-lyase (EC 4.2.1.46), encoded by QQR32361_1.

DIBOA-glucoside biosynthesis
- Indoleglycerol phosphate ⇌ indol + Glyceraldehyde3-phosphate in the cytosol. (1S,2R)-1-C-(indol-3-yl)glycerol 3-phosphate D-glyceraldehyde-3-phosphate-lyase (EC 4.2.1.20), encoded by (QQR33618_1 or QQR33764_1) and QQR34318_1.

heme degradation I
- NAD + Bilirubin ⇌ H+ + NADH + Biliverdin in the cytosol. Bilirubin:NAD+ oxidoreductase (EC 1.3.1.24), encoded by QQR34248_1.
- NADP + Bilirubin ⇌ H+ + NADPH + Biliverdin in the cytosol. Bilirubin:NADP+ oxidoreductase (EC 1.3.1.24), encoded by QQR34248_1.

stachyose biosynthesis
- Sucrose + Galactinol ⇌ Melitose + L-Inositol in the cytosol. 1-alpha-D-Galactosyl-myo-inositol:sucrose 6-alpha-D-galactosyltransferase (EC 2.4.1.82), encoded by QQR32647_1.

lychnose and isolychnose biosynthesis
- Sucrose + Galactinol ⇌ Melitose + L-Inositol in the cytosol. 1-alpha-D-Galactosyl-myo-inositol:sucrose 6-alpha-D-galactosyltransferase (EC 2.4.1.82), encoded by QQR32647_1.

stellariose and mediose biosynthesis
- Sucrose + Galactinol ⇌ Melitose + L-Inositol in the cytosol. 1-alpha-D-Galactosyl-myo-inositol:sucrose 6-alpha-D-galactosyltransferase (EC 2.4.1.82), encoded by QQR32647_1.

D-xylose degradation III
- D-Xylonate → H2O + 2-Dehydro-3-deoxy-D-xylonate in the cytosol. D-Xylonate hydro-lyase (EC 4.2.1.82), encoded by QQR33250_1.

D-xylose degradation V
- D-Xylonate → H2O + 2-Dehydro-3-deoxy-D-xylonate in the cytosol. D-Xylonate hydro-lyase (EC 4.2.1.82), encoded by QQR33250_1.

D-xylose degradation VI
- D-Xylonate → H2O + 2-Dehydro-3-deoxy-D-xylonate in the cytosol. D-Xylonate hydro-lyase (EC 4.2.1.82), encoded by QQR33250_1.